One subsystem of SRR9275498.asm1 (Gibbons-Lab/2021_microbiome_course_data), a genome-scale metabolic model of an organism or community that the file does not name: 4 reactions and 8 genes.
The model file names no subsystems; reactions are grouped by the subsystem or pathway that their identifiers have in BiGG, VMH, KEGG or MetaCyc, so a group may be only a fragment of its pathway.

1. Methylglyoxal synthase, EC 4.2.3.3
   Dihydroxyacetone phosphate -> Methylglyoxal + Phosphate  (cytosol)
   Genes: k141_28_5 (can also be spontaneous)

2. Aldose reductase (methylglyoxal), EC 1.1.1.-
   H+ + Methylglyoxal + NADPH -> Acetol cytosol + NADP+  (cytosol)
   Genes: k141_0_141 or k141_11_6 or k141_48_32 or k141_68_5 or k141_73_257 or k141_77_137

3. D-Lactaldehyde:NAD+ 1-oxidoreductase, EC 1.1.1.78, 1.1.1.79
   H+ + Methylglyoxal + NADH -> D-Lactaldehyde + NAD+  (cytosol)
   Genes: k141_0_141 or k141_77_137

4. Lacaldehyde reductase (R-propane-1,2-diol forming), EC 1.1.1.77
   H+ + D-Lactaldehyde + NADH <-> (R)-Propane-1,2-diol + NAD+  (cytosol)
   Genes: k141_0_141 or k141_73_283

Genes: k141_0_141, k141_11_6, k141_48_32, k141_68_5, k141_73_257, k141_77_137, k141_73_283, k141_28_5

Subsystem: Methylglyoxal Metabolism